Degradation of aromatic compounds - Candidatus Korarchaeum cryptofilum
KEGG pathway kcr01220
Organism: Candidatus Korarchaeum cryptofilum (Prokaryotes > Archaea > Thermoproteota > Korarchaeum)
Projected from a reference pathway through KEGG orthologs, so not all of it need apply to this organism.
Only part of this genome's gene assignments is listed here.
Class: Pathway map

Reactions:
- 2-Hydroxymuconate <=> gamma-Oxalocrotonate (R03966, EC 5.3.2.6). Catalysed by 4-oxalocrotonate tautomerase: Kcr_1335.
- 2-Hydroxy-5-methyl-cis,cis-muconate <=> 2-Oxo-5-methyl-cis-muconate (R05389, EC 5.3.2.6). Catalysed by 4-oxalocrotonate tautomerase: Kcr_1335.
